Organism: Homo sapiens
Category: Metabolic

## Summary
A triglyceride (TG, triacylglycerol, TAG, or triacylglyceride) is an ester derived from glycerol and three fatty acids. Triglycerides are the main constituents of body fat in humans and other animals, as well as vegetable fat. They are also present in the blood to enable the bidirectional transference of adipose fat and blood glucose from the liver, and are a major component of human skin oils. (Wikipedia) De novo biosynthesis of triglycerides is also known as the phosphatidic acid pathway, and it is mainly associated with the liver and adipose tissue. All membrane-localized enzymes are coloured dark green in the image. First, dihydroxyacetone phosphate (or glycerone phosphate) from glycolysis is used by the cytosolic enzyme glycerol-3-phosphate dehydrogenase [NAD(+)] to synthesize sn-glycerol 3-phosphate. Second, the mitochondrial outer membrane enzyme glycerol-3-phosphate acyltransferase esterifies an acyl-group to the sn-1 position of sn-glycerol 3-phosphate to form 1-acyl-sn-glycerol 3-phosphate (lysophosphatidic acid or LPA). The next three steps are localized to the endoplasmic reticulum membrane. The enzyme 1-acyl-sn-glycerol-3-phosphate acyltransferase converts LPA into phosphatidic acid (1,2-diacyl-sn-glycerol 3-phosphate) by esterifying an acyl-group to the sn-2 position of the glycerol backbone. Next, magnesium-dependent phosphatidate phosphatase catalyzes the conversion of phosphatidic acid into diacylglycerol. Last, the enzyme diacylglycerol O-acyltransferase synthesizes triacylglycerol from diacylglycerol and a fatty acyl-CoA.

## Reactions and transport
1. NADH + Dihydroxyacetone phosphate + Hydrogen Ion => NAD + Glycerol 3-phosphate; catalysed by Glycerol-3-phosphate dehydrogenase [NAD(+)], cytoplasmic (GPD1)
2. Heneicosanoyl-CoA + Glycerol 3-phosphate => Coenzyme A + LPA(21:0/0:0); catalysed by Glycerol-3-phosphate acyltransferase 1, mitochondrial (GPAM)
3. LPA(21:0/0:0) + Anteisopentacosanoyl-CoA => Coenzyme A + PA(21:0/a-25:0); catalysed by 1-acyl-sn-glycerol-3-phosphate acyltransferase alpha (AGPAT1)
4. Water + PA(21:0/a-25:0) => DG(21:0/a-25:0/0:0) + Phosphate; catalysed by Phosphatidate phosphatase LPIN1 (LPIN1)
5. Anteisotridecanoyl-CoA + DG(21:0/a-25:0/0:0) => Coenzyme A + TG(21:0/a-25:0/a-13:0); catalysed by Diacylglycerol O-acyltransferase 1 (DGAT1)

## Linked pathways
Glycolysis via Dihydroxyacetone phosphate

## Proteins
Glycerol-3-phosphate acyltransferase 1, mitochondrial (GPAM, Q9HCL2); Glycerol-3-phosphate dehydrogenase [NAD(+)], cytoplasmic (GPD1, P21695); 1-acyl-sn-glycerol-3-phosphate acyltransferase alpha (AGPAT1, Q99943); Diacylglycerol O-acyltransferase 1 (DGAT1, O75907); Phosphatidate phosphatase LPIN1 (LPIN1, Q14693)

## Metabolites
Anteisopentacosanoyl-CoA; Anteisotridecanoyl-CoA; Coenzyme A; DG(21:0/a-25:0/0:0); Dihydroxyacetone phosphate; Glycerol 3-phosphate; Heneicosanoyl-CoA; Hydrogen Ion; LPA(21:0/0:0); NAD; NADH; PA(21:0/a-25:0); Phosphate; TG(21:0/a-25:0/a-13:0); Water

## References
PMID 18238778, PMID 21873652, PMID 16214399, PMID 8944226, PMID 24549054, PMID 7772607, PMID 14702039, PMID 17974005

Pathway: De Novo Triacylglycerol Biosynthesis TG(21:0/a-25:0/a-13:0) (SMP0035646, PW036548)